De Novo Triacylglycerol Biosynthesis TG(8:0/i-15:0/13:0) (PW163901)

Organism: Bos taurus
Category: Metabolic
Propagated by homology from PW038509

Summary
A triglyceride (TG, triacylglycerol, TAG, or triacylglyceride) is an ester derived from glycerol and three fatty acids. Triglycerides are the main constituents of body fat in humans and other animals, as well as vegetable fat. They are also present in the blood to enable the bidirectional transference of adipose fat and blood glucose from the liver, and are a major component of human skin oils. (Wikipedia) De novo biosynthesis of triglycerides is also known as the phosphatidic acid pathway, and it is mainly associated with the liver and adipose tissue. All membrane-localized enzymes are coloured dark green in the image. First, dihydroxyacetone phosphate (or glycerone phosphate) from glycolysis is used by the cytosolic enzyme glycerol-3-phosphate dehydrogenase [NAD(+)] to synthesize sn-glycerol 3-phosphate. Second, the mitochondrial outer membrane enzyme glycerol-3-phosphate acyltransferase esterifies an acyl-group to the sn-1 position of sn-glycerol 3-phosphate to form 1-acyl-sn-glycerol 3-phosphate (lysophosphatidic acid or LPA). The next three steps are localized to the endoplasmic reticulum membrane. The enzyme 1-acyl-sn-glycerol-3-phosphate acyltransferase converts LPA into phosphatidic acid (1,2-diacyl-sn-glycerol 3-phosphate) by esterifying an acyl-group to the sn-2 position of the glycerol backbone. Next, magnesium-dependent phosphatidate phosphatase catalyzes the conversion of phosphatidic acid into diacylglycerol. Last, the enzyme diacylglycerol O-acyltransferase synthesizes triacylglycerol from diacylglycerol and a fatty acyl-CoA.

Reactions among these elements
1. Dihydroxyacetone phosphate + NADH => Glycerol 3-phosphate + NAD; catalysed by Glycerol-3-phosphate dehydrogenase [NAD(+)], cytoplasmic (GPD1)
2. Octanoyl-CoA + Glycerol 3-phosphate => Coenzyme A + LysoPA(8:0/0:0); catalysed by Glycerol-3-phosphate acyltransferase (GNPAT)
3. LysoPA(8:0/0:0) + Isopentadecanoyl-CoA => Coenzyme A + PA(8:0/i-15:0); catalysed by 1-Acyl-sn-glycerol-3-phosphate acyltransferase (AGPAT1)
4. PA(8:0/i-15:0) + Water => DG(8:0/i-15:0/0:0) + Phosphate; catalysed by Phosphatidate phosphatase
5. DG(8:0/i-15:0/0:0) + Tridecanoyl-CoA => TG(8:0/i-15:0/13:0) + Coenzyme A; catalysed by Diacylglycerol O-acyltransferase

Proteins
Glycerol-3-phosphate dehydrogenase [NAD(+)], cytoplasmic (GPD1, Q5EA88)

Metabolites
Coenzyme A; DG(8:0/i-15:0/0:0); Dihydroxyacetone phosphate; Glycerol 3-phosphate; Hydrogen Ion; Isopentadecanoyl-CoA; LysoPA(8:0/0:0); NAD; NADH; Octanoyl-CoA; PA(8:0/i-15:0); Phosphate; TG(8:0/i-15:0/13:0); Tridecanoyl-CoA; Water